AGORA 1.03 Clostridium saccharogumia DSM 17460: Galactose metabolism
Organism: Clostridium saccharogumia DSM 17460
7 reactions and 8 genes.

1. b-galactosidase, EC 3.2.1.108, 3.2.1.23
   H2O + Lactose => D-Galactose + D-glucose  (cytosol)
   Genes: (g.240337.CDS.105 or g.240337.CDS.1061) or (g.240337.CDS.105 or g.240337.CDS.1061)

2. Galactokinase
   ATP + D-Galactose => ADP + (2R,3R,4S,5R,6R)-3,4,5-trihydroxy-6-(hydroxymethyl)oxan-2-yl phosphate + H+  (cytosol)
   Genes: g.240337.CDS.1224

3. Galactose-1-Phosphate Uridylyltransferase, EC 2.7.7.10, 2.7.7.64
   (2R,3R,4S,5R,6R)-3,4,5-trihydroxy-6-(hydroxymethyl)oxan-2-yl phosphate + H+ + UTP <=> Diphosphate + UDP-D-galactose(2-)  (cytosol)
   Genes: g.240337.CDS.1055

4. UDPglucose 4-Epimerase, EC 5.1.3.2
   UDPglucose <=> UDP-D-galactose(2-)  (cytosol)
   Genes: g.240337.CDS.2663 or g.240337.CDS.1456

5. UDPglucose-Hexose-1-Phosphate Uridylyltransferase, EC 2.7.7.12
   (2R,3R,4S,5R,6R)-3,4,5-trihydroxy-6-(hydroxymethyl)oxan-2-yl phosphate + UDPglucose <=> D-Glucose 1-phosphate + UDP-D-galactose(2-)  (cytosol)

6. UTP-Glucose-1-Phosphate Uridylyltransferase
   D-Glucose 1-phosphate + H+ + UTP <=> Diphosphate + UDPglucose  (cytosol)
   Genes: g.240337.CDS.2791

7. Tagatose-bisphosphate aldolase, EC 4.1.2.40
   D-Tagatose 1,6-biphosphate <=> Dihydroxyacetone phosphate + Glyceraldehyde 3-phosphate  (cytosol)
   Genes: g.240337.CDS.533

Genes: g.240337.CDS.1224, g.240337.CDS.1055, g.240337.CDS.2791, g.240337.CDS.105, g.240337.CDS.1061, g.240337.CDS.533, g.240337.CDS.2663, g.240337.CDS.1456